Results_151012_ethanol_0.25_iMM904_NADcorrected_1127_FTHFLm_YPEtoh (tlawrence3/Tasmanian-Devil): Tryptophan metabolism
Organism: Saccharomyces cerevisiae S288C
9 reactions and 8 genes.
The model file names no subsystems; reactions are grouped by the subsystem or pathway that their identifiers have in BiGG, VMH, KEGG or MetaCyc, so a group may be only a fragment of its pathway.

- 2 Acetyl_CoA -> Acetoacetyl_CoA + Coenzyme_A in the mitochondrion. Acetyl CoA C acetyltransferase  mitochondrial (EC 2.3.1.9), encoded by ERG10 [YPL028W].
- O2 + L_Tryptophan -> L_Formylkynurenine in the cytosol. L Tryptophanoxygen 2 3 oxidoreductase  decyclizing (EC 1.13.11.11, 1.13.11.52), encoded by BNA2 [YJR078W].
- L_Formylkynurenine + H2O -> L_Kynurenine + Formate + H in the cytosol. N Formyl L kynurenine amidohydrolase (EC 3.5.1.9), encoded by BNA7 [YDR428C].
- L_Kynurenine + H2O -> L_Alanine + Anthranilate + H in the cytosol. Kynureninase (EC 3.7.1.3), encoded by BNA5 [YLR231C].
- L_Kynurenine + H + Nicotinamide adenine dinucleotide phosphate reduced + O2 -> H2O + 3 Hydroxy L kynurenine + NADP+ in the cytosol. Kynurenine 3 monooxygenase (EC 1.14.13.9), encoded by BNA4 [YBL098W].
- H2O + 3 Hydroxy L kynurenine -> 3_Hydroxyanthranilate + L_Alanine in the cytosol. 3 Hydroxy L kynurenine hydrolase (EC 3.7.1.3), encoded by BNA5 [YLR231C].
- 3_Hydroxyanthranilate + O2 -> 2 Amino 3 carboxymuconate semialdehyde + H in the cytosol. 3 hydroxyanthranilate 3 4 dioxygenase (EC 1.13.11.6), encoded by BNA1 [YJR025C].
- 2 Amino 3 carboxymuconate semialdehyde -> H2O + H + Quinolinate in the cytosol. Quinolinate Synthase  Eukaryotic, no gene assigned.
- 2_Oxoglutarate + L_Tryptophan <-> L_Glutamate + Indolepyruvate in the cytosol. Tryptophan transaminase (EC 2.6.1.27), encoded by ARO8 [YGL202W] or ARO9 [YHR137W].